Ubiquinone and other terpenoid-quinone biosynthesis in Nakamurella multipartita (strain ATCC 700099 / DSM 44233 / JCM 9543 / Y-104)
Subsystem of Path2Models BMID000000140506, a genome-scale metabolic model of Nakamurella multipartita (strain ATCC 700099 / DSM 44233 / JCM 9543 / Y-104). It holds 18 reactions and 21 genes.
The model assigns no subsystems; reactions are grouped by the KEGG pathway of their KEGG reaction, so a group may be only a fragment of its pathway. Arrows are two-way because the pipeline did not curate directions.

reaction | equation | compartment | EC | gene rule | PMID
MNXR32993_i: 4-(2-carboxyphenyl)-4-oxobutanoyl-CoA dehydratase (cyclizing) | H2O + 1,4-dihydroxy-2-naphthoyl-CoA(4-) <=> H(+) + 4-(2'-carboxyphenyl)-4-oxobutyryl-CoA | intracellular | 4.1.3.36 | Namu_0879 or Namu_0941 or MetaCyc_GHQL_956_MONOMER | -
MNXR33936_i: O-Succinylbenzoate:CoA ligase (AMP-forming) | diphosphate(3-) + AMP + 4-(2'-carboxyphenyl)-4-oxobutyryl-CoA <=> CoA + 2-succinatobenzoate + ATP | intracellular | 6.2.1.26 | Namu_0940 | -
MNXR4945_i: (1R,6R)-6-hydroxy-2-succinylcyclohexa-2,4-diene-1-carboxylate hydrolyase (2-succinylbenzoate-forming) | 2-succinatobenzoate + H2O <=> (1R,6R)-2-(3-carboxylatopropanoyl)-6-hydroxycyclohexa-2,4-diene-1-carboxylate | intracellular | 4.2.1.113 | Namu_0936 or Namu_0951 | -
MNXR18370_i: 2-polyprenylphenol,NADPH:oxygen oxidoreductase (6-hydroxylating) | H2O + NADP(+) + 2-Polyprenyl-6-hydroxyphenol <=> H(+) + dioxygen + 2-Polyprenylphenol + NADPH | intracellular | - | Namu_4857 | -
MNXR15867_i: R04987 | 3-(all-trans-octaprenyl)benzene-1,2-diol + H2O + NADP(+) <=> H(+) + 2-octaprenylphenol + dioxygen + NADPH | intracellular | 1.14.13.- | Namu_4857 or MetaCyc_GHQL_4895_MONOMER | -
MNXR3978_i: 3-octaprenyl-4-hydroxybenzoate carboxy-lyase | H(+) + 4-hydroxy-3-octaprenylbenzoate <=> CO(2) + 2-octaprenylphenol | intracellular | 4.1.1.- | - | -
MNXR57284_i: 2-succinyl-5-enolpyruvyl-6-hydroxy-3-cyclohexene-1-carboxylate synthase | H(+) + 2-oxoglutarate + isochorismate(2-) <=> CO(2) + 2-succinyl-5-enolpyruvyl-6-hydroxy-3-cyclohexene-1-carboxylate | intracellular | 2.2.1.9 | Namu_0965 | -
MNXR120_i: 4-Hydroxyphenylpyruvate:oxygen oxidoreductase (hydroxylating,decarboxylating) | CO(2) + homogentisate <=> 3-(4-hydroxyphenyl)pyruvate + dioxygen | intracellular | 1.13.11.27 | Namu_0528 or Namu_4090 or MetaCyc_GHQL_534_MONOMER | -
MNXR32524_i: L-tyrosine:2-oxoglutarate aminotransferase | 2-oxoglutarate + L-tyrosine zwitterion <=> 3-(4-hydroxyphenyl)pyruvate + L-glutamate | intracellular | 2.6.1.1, 2.6.1.5, 2.6.1.57, 2.6.1.9 | Namu_0303 or Namu_3162 | -
MNXR59899_i: all-trans-polyprenyl diphosphate:1,4-dihydroxy-2-naphthoate polyprenyltransferase | 1,4-dihydroxy-2-naphthoate + all-trans-Octaprenyl diphosphate <=> diphosphate(3-) + CO(2) + 2-Demethylmenaquinone | intracellular | 2.5.1.74 | Namu_0938 | -
MNXR59755_i: S-adenosyl-L-methione:demethylmenaquinone methyltransferase | H(+) + S-adenosyl-L-homocysteine + Menaquinone <=> S-adenosyl-L-methionine + 2-Demethylmenaquinone | intracellular | 2.1.1.163 | Namu_0972 | -
MNXR60302_i: R06859 | H(+) + Phylloquinone + S-adenosyl-L-homocysteine <=> S-adenosyl-L-methionine + demethylphylloquinone | intracellular | 2.1.1.163 | Namu_0972 | -
MNXR60301_i: R06858 | 1,4-dihydroxy-2-naphthoate + Phytyl diphosphate <=> diphosphate(3-) + CO(2) + demethylphylloquinone | intracellular | 2.5.1.- | Namu_0938 | -
MNXR55621_i: all-trans-octaprenyl-diphosphate:4-hydroxybenzoate 3-octaprenyltransferase | 4-hydroxybenzoate + all-trans-Octaprenyl diphosphate <=> diphosphate(3-) + 4-hydroxy-3-octaprenylbenzoate | intracellular | 2.5.1.-, 2.5.1.39 | MetaCyc_GHQL_5153_MONOMER | -
MNXR60917_i: R08774 | S-adenosyl-L-homocysteine + 2-Polyprenyl-3-methyl-6-methoxy-1,4-benzoquinone <=> S-adenosyl-L-methionine + 2-Polyprenyl-6-methoxy-1,4-benzoquinone | intracellular | 2.1.1.201 | Namu_0972 | -
MNXR56039_i: methyltransferase | H(+) + S-adenosyl-L-homocysteine + 2-Octaprenyl-3-methyl-6-methoxy-1,4-benzoquinone <=> S-adenosyl-L-methionine + 6-methoxy-2-octaprenyl-1,4-benzoquinone | intracellular | 2.1.1.163, 2.1.1.201 | Namu_0972 | -
MNXR3953_i: S-adenosyl-L-methionine:3-(all-trans-octaprenyl)benzene-1,2-diol 2-O-methyltransferase | H(+) + 2-methoxy-6-(all-trans-octaprenyl)phenol + S-adenosyl-L-homocysteine <=> S-adenosyl-L-methionine + 3-(all-trans-octaprenyl)benzene-1,2-diol | intracellular | 2.1.1.222, 2.1.1.64 | MetaCyc_GHQL_2858_MONOMER or MetaCyc_GHQL_5261_MONOMER | -
MNXR3070_i: chorismate hydroxymutase | chorismate(2-) <=> isochorismate(2-) | intracellular | 5.4.4.2, 5.4.99.6 | Namu_0970 or MetaCyc_GHQL_985_MONOMER | -